bin_023 (David-Lee86/min-com-choc): molybdenum cofactor biosynthesis
Organism: an organism or community that the file does not name
3 reactions and 4 genes.

1. ATP:molybdopterin adenylyltransferase
   H+ + molybdopterin + ATP → molybdopterin adenine dinucleotide + diphosphate  (cytosol)
   Genes: (bin_023_contig36_95017_95604_+) or (bin_023_contig39_45955_47187_-)

2. Cnx1 (ambiguous)
   molybdopterin adenine dinucleotide + molybdate + H+ → MoO2-molybdopterin cofactor + AMP + H2O  (cytosol)
   Genes: bin_023_contig39_45955_47187_-

3. molybdate transport via ABC system
   ATP [cytosol] + molybdate [extracellular] + H2O [cytosol] → ADP [cytosol] + phosphate [cytosol] + molybdate [cytosol] + H+ [cytosol]
   Genes: (bin_023_contig45_74694_75473_+) or (bin_023_contig45_76158_77192_+)